One subsystem of AGORA2 Escherichia coli KTE34, a genome-scale metabolic model of Escherichia coli KTE34, version 2.01: 3 reactions and 5 genes.

reaction | equation | compartment | EC | gene rule | PMID
3alpha,7alpha,24-trihydroxy-5beta-cholestanoyl-CoA oxidoreductase (NAD) | 25(S)-trihydroxycoprostanoyl-CoA + NAD+ <-> 3a,7a-Dihydroxy-5b-24-oxocholestanoyl-CoA + H+ + NADH | cytosol | - | WEY_RS08510 or WEY_RS00790 | -
11-Deoxycorticosterone ketol-isomerase | 11-deoxycorticosterone <-> 20-Hydroxy-3-oxopregn-4-en-21-al | cytosol | - | WP_000724158.1 or WEY_RS06455 | -
20Alpha-Hydroxycholesterol, Hydrogen-Donor:Oxygen Oxidoreductase (17-Alpha-Hydroxylating) | 20-hydroxycholesterol + H+ + NADPH + O2 -> 17Alpha,20Alpha-Dihydroxycholesterol + H2O + NADP+ | cytosol | 1.14.99.9 | WP_000105636.1 | -

Subsystem: Steroid metabolism